Path2Models BMID000000141344: N-Glycan biosynthesis
Organism: Thermobaculum terrenum (strain ATCC BAA-798 / YNP1)
1 reaction and 1 gene.
The model assigns no subsystems; reactions are grouped by the KEGG pathway of their KEGG reaction, so a group may be only a fragment of its pathway. Arrows are two-way because the pipeline did not curate directions.

1. GDPmannose:dolichyl-phosphate O-beta-D-mannosyltransferase, EC 2.4.1.83
   H(+) + GDP-alpha-D-mannose + Dolichyl phosphate <-> Dolichyl phosphate D-mannose + GDP(2-)  (intracellular)
   Genes: Tter_0487